Path2Models BMID000000141798: Tryptophan metabolism
Organism: Colwellia psychrerythraea (strain 34H / ATCC BAA-681)
11 reactions and 24 genes.
The model assigns no subsystems; reactions are grouped by the KEGG pathway of their KEGG reaction, so a group may be only a fragment of its pathway. Arrows are two-way because the pipeline did not curate directions.

- H2O + crotonoyl-CoA(4-) <-> (S)-3-hydroxybutanoyl-CoA(4-) in the intracellular. (S)-3-Hydroxybutanoyl-CoA hydro-lyase (EC 4.2.1.-, 4.2.1.116, 4.2.1.17, 4.2.1.55), encoded by CPS_0393 or CPS_3156 or MetaCyc_GI48_656_MONOMER or MetaCyc_GI48_673_MONOMER or MetaCyc_GI48_1430_MONOMER or MetaCyc_GI48_1601_MONOMER or MetaCyc_GI48_1607_MONOMER or MetaCyc_GI48_1947_MONOMER or MetaCyc_GI48_2528_MONOMER or MetaCyc_GI48_3319_MONOMER or MetaCyc_GI48_3346_MONOMER or MetaCyc_GI48_4755_MONOMER.
- H(+) + NADH(2-) + acetoacetyl-CoA(4-) <-> (S)-3-hydroxybutanoyl-CoA(4-) + NAD(+) in the intracellular. (S)-3-Hydroxybutanoyl-CoA:NAD+ oxidoreductase (EC 1.1.1.157, 1.1.1.211, 1.1.1.35), encoded by CPS_0393 or CPS_3156.
- CoA + 2-oxoadipate(2-) + NAD(+) <-> NADH(2-) + CO(2) + glutaryl-CoA(5-) in the intracellular. 2-oxoadipate dehydrogenase complex (EC 1.2.1.52, 1.2.4.2, 1.8.1.4, 2.3.1.61), encoded by CPS_2219.
- CO(2) + crotonoyl-CoA(4-) + a reduced electron-transfer flavoprotein <-> Electron-transferring flavoprotein + glutaryl-CoA(5-) in the intracellular. Glutaryl-CoA:(acceptor) 2,3-oxidoreductase (decarboxylating) (EC 1.3.8.6, 1.3.99.7), encoded by CPS_4667.
- H2O + indole-3-acetaldehyde + NAD(+) <-> 2 H(+) + NADH(2-) + indole-3-acetate in the intracellular. Indole-3-acetaldehyde:NAD+ oxidoreductase (EC 1.2.1.3), encoded by CPS_1885 or CPS_3862 or CPS_4669 or MetaCyc_GI48_1451_MONOMER.
- 2 H(+) + NADH(2-) + (5-hydroxyindol-3-yl)acetate <-> (5-hydroxyindol-3-yl)acetaldehyde + H2O + NAD(+) in the intracellular. 5-Hydroxyindoleacetaldehyde:NAD+ oxidoreductase (EC 1.2.1.3), encoded by CPS_1885 or CPS_3862 or CPS_4669 or MetaCyc_GI48_1451_MONOMER.
- H(+) + (5-hydroxyindol-3-yl)acetate + hydrogen peroxide <-> (5-hydroxyindol-3-yl)acetaldehyde + H2O + dioxygen in the intracellular. 5-hydroxyindoleacetaldehyde:oxygen oxidoreductase (EC 1.2.3.1), encoded by CPS_1885 or CPS_3862 or CPS_4669.
- 2 H(+) + 2 hydrogen peroxide + 2 superoxide + Cinnavalininate <-> 2 3-hydroxyanthranilate + 4 dioxygen in the intracellular. R02670 (EC 1.11.1.21, 1.11.1.6), encoded by CPS_2441 or CPS_3328 or CPS_1344.
- H2O + NADP(+) + 3-hydroxy-L-kynurenine zwitterion <-> H(+) + L-kynurenine zwitterion + dioxygen + NADPH in the intracellular. L-Kynurenine,NADPH:oxygen oxidoreductase (3-hydroxylating) (EC 1.14.13.9), encoded by CPS_3582.
- CoA + acetoacetyl-CoA(4-) <-> 2 acetyl-CoA(4-) in the intracellular. Acetyl-CoA:acetyl-CoA C-acetyltransferase (EC 2.3.1.16, 2.3.1.9), encoded by CPS_1605 or CPS_2626.
- H2O + quinolinate(2-) <-> cis,cis-2-amino-3-(3-oxoprop-1-enyl)but-2-enedioate in the intracellular. R04293, no gene assigned.